Cardiolipin Biosynthesis CL(i-13:0/18:2(9Z,11Z)/i-19:0/18:2(9Z,11Z)) (SMP0055172, PW056080)

Organism: Homo sapiens
Category: Disease

Reactions and transport
1. NADH + Dihydroxyacetone phosphate + Hydrogen Ion => NAD + Glycerol 3-phosphate; enzyme: Glycerol-3-phosphate dehydrogenase [NAD(+)], cytoplasmic (GPD1)
2. Isotridecanoyl-CoA + Glycerol 3-phosphate => Coenzyme A + LPA(i-13:0/0:0); enzyme: Glycerol-3-phosphate acyltransferase 1, mitochondrial (GPAM)
3. LPA(i-13:0/0:0) + (9Z,11Z)-Octadecadienoyl-CoA => PA(i-13:0/18:2(9Z,11Z)) + Coenzyme A; enzyme: 1-acyl-sn-glycerol-3-phosphate acyltransferase epsilon (AGPAT5)
4. PA(i-13:0/18:2(9Z,11Z)) + Cytidine triphosphate => CDP-DG(i-13:0/18:2(9Z,11Z)) + Pyrophosphate; enzyme: Phosphatidate cytidylyltransferase 2 (CDS2); EC 2.7.7.41
5. CDP-DG(i-13:0/18:2(9Z,11Z)) + Glycerol 3-phosphate => Cytidine monophosphate + PGP(i-13:0/18:2(9Z,11Z)); enzyme: CDP-diacylglycerol--glycerol-3-phosphate 3-phosphatidyltransferase, mitochondrial (PGS1); EC 2.7.8.5
6. Water + PGP(i-13:0/18:2(9Z,11Z)) => PG(i-13:0/18:2(9Z,11Z)) + Phosphate; enzyme: Phosphatidylglycerophosphatase and protein-tyrosine phosphatase 1 (PTPMT1)
7. PG(i-13:0/18:2(9Z,11Z)) + CDP-DG(i-19:0/18:2(9Z,11Z)) => Cytidine monophosphate + CL(i-13:0/18:2(9Z,11Z)/i-19:0/18:2(9Z,11Z)); enzyme: Cardiolipin synthase (CRLS1)

Linked pathways
Glycolysis via Dihydroxyacetone phosphate

Proteins
Phosphatidate cytidylyltransferase 2 (CDS2, O95674); Cardiolipin synthase (CRLS1, Q9UJA2); CDP-diacylglycerol--glycerol-3-phosphate 3-phosphatidyltransferase, mitochondrial (PGS1, Q32NB8); Glycerol-3-phosphate acyltransferase 1, mitochondrial (GPAM, Q9HCL2); Glycerol-3-phosphate dehydrogenase [NAD(+)], cytoplasmic (GPD1, P21695); Phosphatidylglycerophosphatase and protein-tyrosine phosphatase 1 (PTPMT1, Q8WUK0); 1-acyl-sn-glycerol-3-phosphate acyltransferase epsilon (AGPAT5, Q9NUQ2)

Metabolites
(9Z,11Z)-Octadecadienoyl-CoA; CDP-DG(i-13:0/18:2(9Z,11Z)); CDP-DG(i-19:0/18:2(9Z,11Z)); CL(i-13:0/18:2(9Z,11Z)/i-19:0/18:2(9Z,11Z)); Coenzyme A; Cytidine monophosphate; Cytidine triphosphate; Dihydroxyacetone phosphate; Glycerol 3-phosphate; Hydrogen Ion; Isotridecanoyl-CoA; LPA(i-13:0/0:0); NAD; NADH; PA(i-13:0/18:2(9Z,11Z)); PG(i-13:0/18:2(9Z,11Z)); PGP(i-13:0/18:2(9Z,11Z)); Phosphate; Pyrophosphate; Water

Description
Cardiolipin (CL) is an important component of the inner mitochondrial membrane where it constitutes about 20% of the total lipid composition. It is essential for the optimal function of numerous enzymes that are involved in mitochondrial energy metabolism. (Wikipedia) Cardiolipin biosynthesis occurs mainly in the mitochondria, but there also exists an alternative synthesis route for CDP-diacylglycerol that takes place in the endoplasmic reticulum. This second route may supplement this pathway. All membrane-localized enzymes are coloured dark green in the image. First, dihydroxyacetone phosphate (or glycerone phosphate) from glycolysis is used by the cytosolic enzyme glycerol-3-phosphate dehydrogenase [NAD(+)] to synthesize sn-glycerol 3-phosphate. Second, the mitochondrial outer membrane enzyme glycerol-3-phosphate acyltransferase esterifies an acyl-group to the sn-1 position of sn-glycerol 3-phosphate to form 1-acyl-sn-glycerol 3-phosphate (lysophosphatidic acid or LPA). Third, the enzyme 1-acyl-sn-glycerol-3-phosphate acyltransferase converts LPA into phosphatidic acid (PA or 1,2-diacyl-sn-glycerol 3-phosphate) by esterifying an acyl-group to the sn-2 position of the glycerol backbone. PA is then transferred to the inner mitochondrial membrane to continue cardiolipin synthesis. Fourth, magnesium-dependent phosphatidate cytidylyltransferase catalyzes the conversion of PA into CDP-diacylglycerol. Fifth, CDP-diacylglycerol--glycerol-3-phosphate 3-phosphatidyltransferase synthesizes phosphatidylglycerophosphate (PGP). Sixth, phosphatidylglycerophosphatase and protein-tyrosine phosphatase dephosphorylates PGP to form phosphatidylglycerol (PG). Last, cardiolipin synthase catalyzes the synthesis of cardiolipin by transferring a phosphatidyl group from a second CDP-diacylglycerol to PG. It requires a divalent metal cation cofactor. Newly synthesized cardiolipins undergo remodeling, a process carried out by the enzyme tafazzin. A mutated tafazzin gene disrupts this post-synthetic remodeling and causes Barth syndrome (BTHS), an X-linked human disease (PMID: 16973164). BTHS patients seem to lack acyl specificity and consequently, many potential cardiolipin species can exist (PMID: 16226238).

References
PMID 16678169, PMID 21173190, PMID 22409430, PMID 18238778, PMID 16460752, PMID 24549054, PMID 7772607, PMID 14702039, PMID 17974005